Reactions with no subsystem in Saccharomyces cerevisiae S288C (part 115 of 154)
Subsystem of pcYeast (hongzhonglu/Unified_Yeast_GEMs_Database), a genome-scale metabolic model of Saccharomyces cerevisiae S288C. It holds 16594 reactions and 677 genes.

13542. biosynthesis of YGR085C Peptide (YGR085C_translation)
   727 H2O + 377 ATP + 350 GTP + 3 Ala-tRNA(GCC) + 5 Ala-tRNA(GCU) + 15 Arg-tRNA(AGA) + Arg-tRNA(CGU) + 7 Asn-tRNA(AAC) + 7 Asp-tRNA(GAC) + 4 Asp-tRNA(GAU) + 6 Gln-tRNA(CAA) + 9 Glu-tRNA(GAA) + Glu-tRNA(GAG) + 15 Gly-tRNA(GGU) + 3 His-tRNA(CAC) + 5 Ile-tRNA(AUC) + 5 Ile-tRNA(AUU) + Leu-tRNA(CUC) + 3 Leu-tRNA(UUA) + 7 Leu-tRNA(UUG) + 4 Lys-tRNA(AAA) + 13 Lys-tRNA(AAG) + Met1-tRNA(AUG1) + 3 Met2-tRNA(AUG) + 7 Phe-tRNA(UUC) + 4 Pro-tRNA(CCA) + Pro-tRNA(CCU) + 5 Ser-tRNA(UCC) + 5 Ser-tRNA(UCU) + Thr-tRNA(ACA) + 4 Thr-tRNA(ACC) + 7 Thr-tRNA(ACU) + Trp-tRNA(UGG) + 3 Tyr-tRNA(UAC) + 2 Tyr-tRNA(UAU) + 8 Val-tRNA(GUC) + Val-tRNA(GUG) + 6 Val-tRNA(GUU) + Cys-tRNA(UGU) => 727 H+ + 727 phosphate + 377 ADP + 350 GDP + 4 tRNA(AAA) + 7 tRNA(AAC) + 13 tRNA(AAG) + tRNA(ACA) + 4 tRNA(ACC) + 7 tRNA(ACU) + 15 tRNA(AGA) + 5 tRNA(AUC) + 3 tRNA(AUG) + tRNA(AUG1) + 5 tRNA(AUU) + 6 tRNA(CAA) + 3 tRNA(CAC) + 4 tRNA(CCA) + tRNA(CCU) + tRNA(CGU) + tRNA(CUC) + 9 tRNA(GAA) + 7 tRNA(GAC) + tRNA(GAG) + 4 tRNA(GAU) + 3 tRNA(GCC) + 5 tRNA(GCU) + 15 tRNA(GGU) + 8 tRNA(GUC) + tRNA(GUG) + 6 tRNA(GUU) + 3 tRNA(UAC) + 2 tRNA(UAU) + 5 tRNA(UCC) + 5 tRNA(UCU) + tRNA(UGG) + 3 tRNA(UUA) + 7 tRNA(UUC) + 7 tRNA(UUG) + tRNA(UGU) + YGR085C_peptide  (cytoplasm)
   Genes: Ribosome

13543. YGR085C folding (YGR085C_folding_cytoplasm)
   YGR085C_peptide => YGR085C_folding  (cytoplasm)

13544. biosynthesis L11 from YGR085C (YGR085C_biosynthesis)
   YGR085C_folding => L11  (cytoplasm)

13545. YGR085C Misfolding (YGR085C_misfolding_cytoplasm)
   YGR085C_folding => YGR085C_misfolding  (cytoplasm)

13546. YGR085C refolding (YGR085C_refolding_cytoplasm)
   YGR085C_misfolding => YGR085C_folding  (cytoplasm)

13547. YGR085C Misfolding degradation (YGR085C_degradation_misfolding_cytoplasm)
   YGR085C_misfolding => YGR085C_subunit  (cytoplasm)

13548. degradation of YGR085C Peptide (YGR085C_subunit_degradation)
   226 H2O + 226 ATP + YGR085C_subunit => 226 H+ + 226 phosphate + 10 L-glutamate + 4 L-methionine + 8 L-alanine + 6 L-glutamine + 226 ADP + 11 L-aspartate + 15 L-glycine + 16 L-arginine + 7 L-asparagine + 10 L-serine + L-cysteine + 3 L-histidine + 10 L-isoleucine + 5 L-proline + 12 L-threonine + L-tryptophan + 5 L-tyrosine + 11 L-leucine + 17 L-lysine + 7 L-phenylalanine + 15 L-valine  (cytoplasm)
   Genes: Proteasome

13549. biosynthesis of YEL054C Peptide (YEL054C_translation)
   696 H2O + 364 ATP + 332 GTP + 5 Ala-tRNA(GCC) + 11 Ala-tRNA(GCU) + 7 Arg-tRNA(AGA) + Arg-tRNA(CGU) + 3 Asn-tRNA(AAC) + 4 Asn-tRNA(AAU) + 4 Asp-tRNA(GAC) + 4 Asp-tRNA(GAU) + 6 Gln-tRNA(CAA) + 12 Glu-tRNA(GAA) + 2 Gly-tRNA(GGC) + 11 Gly-tRNA(GGU) + His-tRNA(CAC) + His-tRNA(CAU) + 6 Ile-tRNA(AUC) + 9 Ile-tRNA(AUU) + 2 Leu-tRNA(CUA) + 3 Leu-tRNA(UUA) + 6 Leu-tRNA(UUG) + 4 Lys-tRNA(AAA) + 14 Lys-tRNA(AAG) + Met1-tRNA(AUG1) + Met2-tRNA(AUG) + 3 Phe-tRNA(UUC) + Phe-tRNA(UUU) + 7 Pro-tRNA(CCA) + Pro-tRNA(CCC) + 3 Pro-tRNA(CCU) + 4 Ser-tRNA(UCC) + Ser-tRNA(UCG) + 4 Ser-tRNA(UCU) + 2 Thr-tRNA(ACC) + 4 Thr-tRNA(ACU) + 2 Tyr-tRNA(UAC) + 6 Val-tRNA(GUC) + 7 Val-tRNA(GUU) + Cys-tRNA(UGU) + Ser-tRNA(AGU) => 696 H+ + 696 phosphate + 364 ADP + 332 GDP + 4 tRNA(AAA) + 3 tRNA(AAC) + 14 tRNA(AAG) + 4 tRNA(AAU) + 2 tRNA(ACC) + 4 tRNA(ACU) + 7 tRNA(AGA) + 6 tRNA(AUC) + tRNA(AUG) + tRNA(AUG1) + 9 tRNA(AUU) + 6 tRNA(CAA) + tRNA(CAC) + tRNA(CAU) + 7 tRNA(CCA) + tRNA(CCC) + 3 tRNA(CCU) + tRNA(CGU) + 2 tRNA(CUA) + 12 tRNA(GAA) + 4 tRNA(GAC) + 4 tRNA(GAU) + 5 tRNA(GCC) + 11 tRNA(GCU) + 2 tRNA(GGC) + 11 tRNA(GGU) + 6 tRNA(GUC) + 7 tRNA(GUU) + 2 tRNA(UAC) + 4 tRNA(UCC) + tRNA(UCG) + 4 tRNA(UCU) + 3 tRNA(UUA) + 3 tRNA(UUC) + 6 tRNA(UUG) + tRNA(UUU) + tRNA(AGU) + tRNA(UGU) + YEL054C_peptide  (cytoplasm)
   Genes: Ribosome

13550. YEL054C folding (YEL054C_folding_cytoplasm)
   YEL054C_peptide => YEL054C_folding  (cytoplasm)

13551. biosynthesis L12 from YEL054C (YEL054C_biosynthesis)
   YEL054C_folding => L12  (cytoplasm)

13552. YEL054C Misfolding (YEL054C_misfolding_cytoplasm)
   YEL054C_folding => YEL054C_misfolding  (cytoplasm)

13553. YEL054C refolding (YEL054C_refolding_cytoplasm)
   YEL054C_misfolding => YEL054C_folding  (cytoplasm)

13554. YEL054C Misfolding degradation (YEL054C_degradation_misfolding_cytoplasm)
   YEL054C_misfolding => YEL054C_subunit  (cytoplasm)

13555. degradation of YEL054C Peptide (YEL054C_subunit_degradation)
   214 H2O + 214 ATP + YEL054C_subunit => 214 H+ + 214 phosphate + 12 L-glutamate + 2 L-methionine + 16 L-alanine + 6 L-glutamine + 214 ADP + 8 L-aspartate + 13 L-glycine + 8 L-arginine + 7 L-asparagine + 10 L-serine + L-cysteine + 2 L-histidine + 15 L-isoleucine + 11 L-proline + 6 L-threonine + 2 L-tyrosine + 11 L-leucine + 18 L-lysine + 4 L-phenylalanine + 13 L-valine  (cytoplasm)
   Genes: Proteasome

13556. biosynthesis of YDR418W Peptide (YDR418W_translation)
   695 H2O + 363 ATP + 332 GTP + 5 Ala-tRNA(GCC) + 11 Ala-tRNA(GCU) + 7 Arg-tRNA(AGA) + Arg-tRNA(CGU) + 6 Asn-tRNA(AAC) + Asn-tRNA(AAU) + 3 Asp-tRNA(GAC) + 5 Asp-tRNA(GAU) + 6 Gln-tRNA(CAA) + 12 Glu-tRNA(GAA) + 13 Gly-tRNA(GGU) + 2 His-tRNA(CAU) + 6 Ile-tRNA(AUC) + 9 Ile-tRNA(AUU) + Leu-tRNA(UUA) + 10 Leu-tRNA(UUG) + 4 Lys-tRNA(AAA) + 14 Lys-tRNA(AAG) + Met1-tRNA(AUG1) + Met2-tRNA(AUG) + 3 Phe-tRNA(UUC) + Phe-tRNA(UUU) + 9 Pro-tRNA(CCA) + 2 Pro-tRNA(CCU) + Ser-tRNA(AGC) + 5 Ser-tRNA(UCC) + 4 Ser-tRNA(UCU) + Thr-tRNA(ACC) + 5 Thr-tRNA(ACU) + 2 Tyr-tRNA(UAC) + 6 Val-tRNA(GUC) + 7 Val-tRNA(GUU) + Cys-tRNA(UGU) => 695 H+ + 695 phosphate + 363 ADP + 332 GDP + 4 tRNA(AAA) + 6 tRNA(AAC) + 14 tRNA(AAG) + tRNA(AAU) + tRNA(ACC) + 5 tRNA(ACU) + 7 tRNA(AGA) + tRNA(AGC) + 6 tRNA(AUC) + tRNA(AUG) + tRNA(AUG1) + 9 tRNA(AUU) + 6 tRNA(CAA) + 2 tRNA(CAU) + 9 tRNA(CCA) + 2 tRNA(CCU) + tRNA(CGU) + 12 tRNA(GAA) + 3 tRNA(GAC) + 5 tRNA(GAU) + 5 tRNA(GCC) + 11 tRNA(GCU) + 13 tRNA(GGU) + 6 tRNA(GUC) + 7 tRNA(GUU) + 2 tRNA(UAC) + 5 tRNA(UCC) + 4 tRNA(UCU) + tRNA(UUA) + 3 tRNA(UUC) + 10 tRNA(UUG) + tRNA(UUU) + tRNA(UGU) + YDR418W_peptide  (cytoplasm)
   Genes: Ribosome

13557. YDR418W folding (YDR418W_folding_cytoplasm)
   YDR418W_peptide => YDR418W_folding  (cytoplasm)

13558. biosynthesis L12 from YDR418W (YDR418W_biosynthesis)
   YDR418W_folding => L12  (cytoplasm)

13559. YDR418W Misfolding (YDR418W_misfolding_cytoplasm)
   YDR418W_folding => YDR418W_misfolding  (cytoplasm)

13560. YDR418W refolding (YDR418W_refolding_cytoplasm)
   YDR418W_misfolding => YDR418W_folding  (cytoplasm)

13561. YDR418W Misfolding degradation (YDR418W_degradation_misfolding_cytoplasm)
   YDR418W_misfolding => YDR418W_subunit  (cytoplasm)

13562. degradation of YDR418W Peptide (YDR418W_subunit_degradation)
   214 H2O + 214 ATP + YDR418W_subunit => 214 H+ + 214 phosphate + 12 L-glutamate + 2 L-methionine + 16 L-alanine + 6 L-glutamine + 214 ADP + 8 L-aspartate + 13 L-glycine + 8 L-arginine + 7 L-asparagine + 10 L-serine + L-cysteine + 2 L-histidine + 15 L-isoleucine + 11 L-proline + 6 L-threonine + 2 L-tyrosine + 11 L-leucine + 18 L-lysine + 4 L-phenylalanine + 13 L-valine  (cytoplasm)
   Genes: Proteasome

13563. biosynthesis of YDL082W Peptide (YDL082W_translation)
   896 H2O + 496 ATP + 400 GTP + 8 Ala-tRNA(GCC) + 24 Ala-tRNA(GCU) + 23 Arg-tRNA(AGA) + 3 Arg-tRNA(CGU) + 4 Asn-tRNA(AAC) + 5 Asn-tRNA(AAU) + 3 Asp-tRNA(GAC) + 3 Asp-tRNA(GAU) + 9 Gln-tRNA(CAA) + 13 Glu-tRNA(GAA) + Glu-tRNA(GAG) + Gly-tRNA(GGC) + 7 Gly-tRNA(GGU) + 3 His-tRNA(CAC) + His-tRNA(CAU) + 5 Ile-tRNA(AUC) + 5 Ile-tRNA(AUU) + Leu-tRNA(CUA) + Leu-tRNA(CUC) + 4 Leu-tRNA(UUA) + 5 Leu-tRNA(UUG) + 3 Lys-tRNA(AAA) + 17 Lys-tRNA(AAG) + Met1-tRNA(AUG1) + 7 Phe-tRNA(UUC) + Phe-tRNA(UUU) + 7 Pro-tRNA(CCA) + 2 Pro-tRNA(CCU) + Ser-tRNA(UCC) + 5 Ser-tRNA(UCU) + 4 Thr-tRNA(ACC) + 4 Thr-tRNA(ACU) + Trp-tRNA(UGG) + Tyr-tRNA(UAC) + 2 Tyr-tRNA(UAU) + 2 Val-tRNA(GUC) + Val-tRNA(GUG) + 11 Val-tRNA(GUU) => 896 H+ + 896 phosphate + 496 ADP + 400 GDP + 3 tRNA(AAA) + 4 tRNA(AAC) + 17 tRNA(AAG) + 5 tRNA(AAU) + 4 tRNA(ACC) + 4 tRNA(ACU) + 23 tRNA(AGA) + 5 tRNA(AUC) + tRNA(AUG1) + 5 tRNA(AUU) + 9 tRNA(CAA) + 3 tRNA(CAC) + tRNA(CAU) + 7 tRNA(CCA) + 2 tRNA(CCU) + 3 tRNA(CGU) + tRNA(CUA) + tRNA(CUC) + 13 tRNA(GAA) + 3 tRNA(GAC) + tRNA(GAG) + 3 tRNA(GAU) + 8 tRNA(GCC) + 24 tRNA(GCU) + tRNA(GGC) + 7 tRNA(GGU) + 2 tRNA(GUC) + tRNA(GUG) + 11 tRNA(GUU) + tRNA(UAC) + 2 tRNA(UAU) + tRNA(UCC) + 5 tRNA(UCU) + tRNA(UGG) + 4 tRNA(UUA) + 7 tRNA(UUC) + 5 tRNA(UUG) + tRNA(UUU) + YDL082W_peptide  (cytoplasm)
   Genes: Ribosome

13564. YDL082W folding (YDL082W_folding_cytoplasm)
   YDL082W_peptide => YDL082W_folding  (cytoplasm)

13565. biosynthesis L13 from YDL082W (YDL082W_biosynthesis)
   YDL082W_folding => L13  (cytoplasm)

13566. YDL082W Misfolding (YDL082W_misfolding_cytoplasm)
   YDL082W_folding => YDL082W_misfolding  (cytoplasm)

13567. YDL082W refolding (YDL082W_refolding_cytoplasm)
   YDL082W_misfolding => YDL082W_folding  (cytoplasm)

13568. YDL082W Misfolding degradation (YDL082W_degradation_misfolding_cytoplasm)
   YDL082W_misfolding => YDL082W_subunit  (cytoplasm)

13569. degradation of YDL082W Peptide (YDL082W_subunit_degradation)
   258 H2O + 258 ATP + YDL082W_subunit => 258 H+ + 258 phosphate + 14 L-glutamate + L-methionine + 32 L-alanine + 9 L-glutamine + 258 ADP + 6 L-aspartate + 8 L-glycine + 26 L-arginine + 9 L-asparagine + 6 L-serine + 4 L-histidine + 10 L-isoleucine + 9 L-proline + 8 L-threonine + L-tryptophan + 3 L-tyrosine + 11 L-leucine + 20 L-lysine + 8 L-phenylalanine + 14 L-valine  (cytoplasm)
   Genes: Proteasome

13570. biosynthesis of YMR142C Peptide (YMR142C_translation)
   803 H2O + 403 ATP + 400 GTP + 7 Ala-tRNA(GCC) + 26 Ala-tRNA(GCU) + 22 Arg-tRNA(AGA) + 3 Arg-tRNA(CGU) + 5 Asn-tRNA(AAC) + 3 Asn-tRNA(AAU) + 5 Asp-tRNA(GAC) + 2 Asp-tRNA(GAU) + 9 Gln-tRNA(CAA) + 12 Glu-tRNA(GAA) + 2 Glu-tRNA(GAG) + 8 Gly-tRNA(GGU) + 4 His-tRNA(CAC) + 4 Ile-tRNA(AUC) + 6 Ile-tRNA(AUU) + 2 Leu-tRNA(UUA) + 9 Leu-tRNA(UUG) + 3 Lys-tRNA(AAA) + 17 Lys-tRNA(AAG) + Met1-tRNA(AUG1) + 6 Phe-tRNA(UUC) + 2 Phe-tRNA(UUU) + 8 Pro-tRNA(CCA) + Pro-tRNA(CCU) + 3 Ser-tRNA(UCC) + 3 Ser-tRNA(UCU) + 4 Thr-tRNA(ACC) + 3 Thr-tRNA(ACU) + Trp-tRNA(UGG) + 3 Tyr-tRNA(UAC) + 2 Val-tRNA(GUC) + 12 Val-tRNA(GUU) + Arg-tRNA(AGG) => 803 H+ + 803 phosphate + 403 ADP + 400 GDP + 3 tRNA(AAA) + 5 tRNA(AAC) + 17 tRNA(AAG) + 3 tRNA(AAU) + 4 tRNA(ACC) + 3 tRNA(ACU) + 22 tRNA(AGA) + 4 tRNA(AUC) + tRNA(AUG1) + 6 tRNA(AUU) + 9 tRNA(CAA) + 4 tRNA(CAC) + 8 tRNA(CCA) + tRNA(CCU) + 3 tRNA(CGU) + 12 tRNA(GAA) + 5 tRNA(GAC) + 2 tRNA(GAG) + 2 tRNA(GAU) + 7 tRNA(GCC) + 26 tRNA(GCU) + 8 tRNA(GGU) + 2 tRNA(GUC) + 12 tRNA(GUU) + 3 tRNA(UAC) + 3 tRNA(UCC) + 3 tRNA(UCU) + tRNA(UGG) + 2 tRNA(UUA) + 6 tRNA(UUC) + 9 tRNA(UUG) + 2 tRNA(UUU) + tRNA(AGG) + YMR142C_peptide  (cytoplasm)
   Genes: Ribosome

13571. YMR142C folding (YMR142C_folding_cytoplasm)
   YMR142C_peptide => YMR142C_folding  (cytoplasm)

13572. biosynthesis L13 from YMR142C (YMR142C_biosynthesis)
   YMR142C_folding => L13  (cytoplasm)

13573. YMR142C Misfolding (YMR142C_misfolding_cytoplasm)
   YMR142C_folding => YMR142C_misfolding  (cytoplasm)

13574. YMR142C refolding (YMR142C_refolding_cytoplasm)
   YMR142C_misfolding => YMR142C_folding  (cytoplasm)

13575. YMR142C Misfolding degradation (YMR142C_degradation_misfolding_cytoplasm)
   YMR142C_misfolding => YMR142C_subunit  (cytoplasm)

13576. degradation of YMR142C Peptide (YMR142C_subunit_degradation)
   258 H2O + 258 ATP + YMR142C_subunit => 258 H+ + 258 phosphate + 14 L-glutamate + L-methionine + 33 L-alanine + 9 L-glutamine + 258 ADP + 7 L-aspartate + 8 L-glycine + 26 L-arginine + 8 L-asparagine + 6 L-serine + 4 L-histidine + 10 L-isoleucine + 9 L-proline + 7 L-threonine + L-tryptophan + 3 L-tyrosine + 11 L-leucine + 20 L-lysine + 8 L-phenylalanine + 14 L-valine  (cytoplasm)
   Genes: Proteasome

13577. biosynthesis of YKL006W Peptide (YKL006W_translation)
   578 H2O + 300 ATP + 278 GTP + Ala-tRNA(GCA) + 2 Ala-tRNA(GCC) + 19 Ala-tRNA(GCU) + 7 Arg-tRNA(AGA) + 4 Arg-tRNA(CGU) + 2 Asn-tRNA(AAC) + 3 Asp-tRNA(GAC) + Asp-tRNA(GAU) + 7 Gln-tRNA(CAA) + 5 Glu-tRNA(GAA) + Gly-tRNA(GGC) + 6 Gly-tRNA(GGU) + 3 Ile-tRNA(AUC) + 5 Ile-tRNA(AUU) + Leu-tRNA(CUA) + 3 Leu-tRNA(UUA) + 7 Leu-tRNA(UUG) + 2 Lys-tRNA(AAA) + 15 Lys-tRNA(AAG) + Met1-tRNA(AUG1) + Met2-tRNA(AUG) + Phe-tRNA(UUC) + 2 Phe-tRNA(UUU) + 4 Pro-tRNA(CCA) + Ser-tRNA(UCA) + 2 Ser-tRNA(UCC) + 4 Ser-tRNA(UCU) + 3 Thr-tRNA(ACC) + 4 Thr-tRNA(ACU) + 4 Trp-tRNA(UGG) + Tyr-tRNA(UAC) + 6 Val-tRNA(GUC) + Val-tRNA(GUG) + 8 Val-tRNA(GUU) + Cys-tRNA(UGC) => 578 H+ + 578 phosphate + 300 ADP + 278 GDP + 2 tRNA(AAA) + 2 tRNA(AAC) + 15 tRNA(AAG) + 3 tRNA(ACC) + 4 tRNA(ACU) + 7 tRNA(AGA) + 3 tRNA(AUC) + tRNA(AUG) + tRNA(AUG1) + 5 tRNA(AUU) + 7 tRNA(CAA) + 4 tRNA(CCA) + 4 tRNA(CGU) + tRNA(CUA) + 5 tRNA(GAA) + 3 tRNA(GAC) + tRNA(GAU) + tRNA(GCA) + 2 tRNA(GCC) + 19 tRNA(GCU) + tRNA(GGC) + 6 tRNA(GGU) + 6 tRNA(GUC) + tRNA(GUG) + 8 tRNA(GUU) + tRNA(UAC) + tRNA(UCA) + 2 tRNA(UCC) + 4 tRNA(UCU) + 4 tRNA(UGG) + 3 tRNA(UUA) + tRNA(UUC) + 7 tRNA(UUG) + 2 tRNA(UUU) + tRNA(UGC) + YKL006W_peptide  (cytoplasm)
   Genes: Ribosome

13578. YKL006W folding (YKL006W_folding_cytoplasm)
   YKL006W_peptide => YKL006W_folding  (cytoplasm)

13579. biosynthesis L14 from YKL006W (YKL006W_biosynthesis)
   YKL006W_folding => L14  (cytoplasm)

13580. YKL006W Misfolding (YKL006W_misfolding_cytoplasm)
   YKL006W_folding => YKL006W_misfolding  (cytoplasm)

13581. YKL006W refolding (YKL006W_refolding_cytoplasm)
   YKL006W_misfolding => YKL006W_folding  (cytoplasm)

13582. YKL006W Misfolding degradation (YKL006W_degradation_misfolding_cytoplasm)
   YKL006W_misfolding => YKL006W_subunit  (cytoplasm)

13583. degradation of YKL006W Peptide (YKL006W_subunit_degradation)
   179 H2O + 179 ATP + YKL006W_subunit => 179 H+ + 179 phosphate + 5 L-glutamate + 2 L-methionine + 22 L-alanine + 7 L-glutamine + 179 ADP + 4 L-aspartate + 7 L-glycine + 11 L-arginine + 2 L-asparagine + 7 L-serine + L-cysteine + 8 L-isoleucine + 4 L-proline + 7 L-threonine + 4 L-tryptophan + L-tyrosine + 11 L-leucine + 17 L-lysine + 3 L-phenylalanine + 15 L-valine  (cytoplasm)
   Genes: Proteasome

13584. biosynthesis of YHL001W Peptide (YHL001W_translation)
   582 H2O + 304 ATP + 278 GTP + Ala-tRNA(GCA) + 2 Ala-tRNA(GCC) + 18 Ala-tRNA(GCU) + 7 Arg-tRNA(AGA) + 4 Arg-tRNA(CGU) + 2 Asn-tRNA(AAC) + 2 Asp-tRNA(GAC) + 2 Asp-tRNA(GAU) + 7 Gln-tRNA(CAA) + 5 Glu-tRNA(GAA) + Gly-tRNA(GGC) + 7 Gly-tRNA(GGU) + 4 Ile-tRNA(AUC) + 4 Ile-tRNA(AUU) + Leu-tRNA(CUA) + 3 Leu-tRNA(UUA) + 7 Leu-tRNA(UUG) + 4 Lys-tRNA(AAA) + 13 Lys-tRNA(AAG) + Met1-tRNA(AUG1) + Met2-tRNA(AUG) + Phe-tRNA(UUC) + 2 Phe-tRNA(UUU) + 4 Pro-tRNA(CCA) + Ser-tRNA(UCA) + 3 Ser-tRNA(UCC) + 3 Ser-tRNA(UCU) + 2 Thr-tRNA(ACC) + 5 Thr-tRNA(ACU) + 4 Trp-tRNA(UGG) + Tyr-tRNA(UAC) + 6 Val-tRNA(GUC) + 9 Val-tRNA(GUU) + Cys-tRNA(UGC) => 582 H+ + 582 phosphate + 304 ADP + 278 GDP + 4 tRNA(AAA) + 2 tRNA(AAC) + 13 tRNA(AAG) + 2 tRNA(ACC) + 5 tRNA(ACU) + 7 tRNA(AGA) + 4 tRNA(AUC) + tRNA(AUG) + tRNA(AUG1) + 4 tRNA(AUU) + 7 tRNA(CAA) + 4 tRNA(CCA) + 4 tRNA(CGU) + tRNA(CUA) + 5 tRNA(GAA) + 2 tRNA(GAC) + 2 tRNA(GAU) + tRNA(GCA) + 2 tRNA(GCC) + 18 tRNA(GCU) + tRNA(GGC) + 7 tRNA(GGU) + 6 tRNA(GUC) + 9 tRNA(GUU) + tRNA(UAC) + tRNA(UCA) + 3 tRNA(UCC) + 3 tRNA(UCU) + 4 tRNA(UGG) + 3 tRNA(UUA) + tRNA(UUC) + 7 tRNA(UUG) + 2 tRNA(UUU) + tRNA(UGC) + YHL001W_peptide  (cytoplasm)
   Genes: Ribosome

13585. YHL001W folding (YHL001W_folding_cytoplasm)
   YHL001W_peptide => YHL001W_folding  (cytoplasm)

13586. biosynthesis L14 from YHL001W (YHL001W_biosynthesis)
   YHL001W_folding => L14  (cytoplasm)

13587. YHL001W Misfolding (YHL001W_misfolding_cytoplasm)
   YHL001W_folding => YHL001W_misfolding  (cytoplasm)

13588. YHL001W refolding (YHL001W_refolding_cytoplasm)
   YHL001W_misfolding => YHL001W_folding  (cytoplasm)

13589. YHL001W Misfolding degradation (YHL001W_degradation_misfolding_cytoplasm)
   YHL001W_misfolding => YHL001W_subunit  (cytoplasm)

13590. degradation of YHL001W Peptide (YHL001W_subunit_degradation)
   179 H2O + 179 ATP + YHL001W_subunit => 179 H+ + 179 phosphate + 5 L-glutamate + 2 L-methionine + 21 L-alanine + 7 L-glutamine + 179 ADP + 4 L-aspartate + 8 L-glycine + 11 L-arginine + 2 L-asparagine + 7 L-serine + L-cysteine + 8 L-isoleucine + 4 L-proline + 7 L-threonine + 4 L-tryptophan + L-tyrosine + 11 L-leucine + 17 L-lysine + 3 L-phenylalanine + 15 L-valine  (cytoplasm)
   Genes: Proteasome

13591. biosynthesis of YLR029C Peptide (YLR029C_translation)
   847 H2O + 437 ATP + 410 GTP + 4 Ala-tRNA(GCC) + 11 Ala-tRNA(GCU) + 27 Arg-tRNA(AGA) + 6 Arg-tRNA(CGU) + 10 Asn-tRNA(AAC) + 2 Asn-tRNA(AAU) + 3 Asp-tRNA(GAC) + 3 Asp-tRNA(GAU) + 10 Gln-tRNA(CAA) + 8 Glu-tRNA(GAA) + 13 Gly-tRNA(GGU) + 5 His-tRNA(CAC) + 5 Ile-tRNA(AUC) + Ile-tRNA(AUU) + 13 Leu-tRNA(UUG) + 6 Lys-tRNA(AAA) + 16 Lys-tRNA(AAG) + Met1-tRNA(AUG1) + 4 Phe-tRNA(UUC) + 5 Pro-tRNA(CCA) + 2 Pro-tRNA(CCU) + 4 Ser-tRNA(UCC) + 2 Ser-tRNA(UCU) + 3 Thr-tRNA(ACC) + 7 Thr-tRNA(ACU) + 5 Trp-tRNA(UGG) + 11 Tyr-tRNA(UAC) + Tyr-tRNA(UAU) + 7 Val-tRNA(GUC) + 8 Val-tRNA(GUU) + Cys-tRNA(UGU) => 847 H+ + 847 phosphate + 437 ADP + 410 GDP + 6 tRNA(AAA) + 10 tRNA(AAC) + 16 tRNA(AAG) + 2 tRNA(AAU) + 3 tRNA(ACC) + 7 tRNA(ACU) + 27 tRNA(AGA) + 5 tRNA(AUC) + tRNA(AUG1) + tRNA(AUU) + 10 tRNA(CAA) + 5 tRNA(CAC) + 5 tRNA(CCA) + 2 tRNA(CCU) + 6 tRNA(CGU) + 8 tRNA(GAA) + 3 tRNA(GAC) + 3 tRNA(GAU) + 4 tRNA(GCC) + 11 tRNA(GCU) + 13 tRNA(GGU) + 7 tRNA(GUC) + 8 tRNA(GUU) + 11 tRNA(UAC) + tRNA(UAU) + 4 tRNA(UCC) + 2 tRNA(UCU) + 5 tRNA(UGG) + 4 tRNA(UUC) + 13 tRNA(UUG) + tRNA(UGU) + YLR029C_peptide  (cytoplasm)
   Genes: Ribosome

13592. YLR029C folding (YLR029C_folding_cytoplasm)
   YLR029C_peptide => YLR029C_folding  (cytoplasm)

13593. biosynthesis L15 from YLR029C (YLR029C_biosynthesis)
   YLR029C_folding => L15  (cytoplasm)

13594. YLR029C Misfolding (YLR029C_misfolding_cytoplasm)
   YLR029C_folding => YLR029C_misfolding  (cytoplasm)

13595. YLR029C refolding (YLR029C_refolding_cytoplasm)
   YLR029C_misfolding => YLR029C_folding  (cytoplasm)

13596. YLR029C Misfolding degradation (YLR029C_degradation_misfolding_cytoplasm)
   YLR029C_misfolding => YLR029C_subunit  (cytoplasm)

13597. degradation of YLR029C Peptide (YLR029C_subunit_degradation)
   265 H2O + 265 ATP + YLR029C_subunit => 265 H+ + 265 phosphate + 8 L-glutamate + L-methionine + 15 L-alanine + 10 L-glutamine + 265 ADP + 6 L-aspartate + 13 L-glycine + 33 L-arginine + 12 L-asparagine + 6 L-serine + L-cysteine + 5 L-histidine + 6 L-isoleucine + 7 L-proline + 10 L-threonine + 5 L-tryptophan + 12 L-tyrosine + 13 L-leucine + 22 L-lysine + 4 L-phenylalanine + 15 L-valine  (cytoplasm)
   Genes: Proteasome

13598. biosynthesis of YMR121C Peptide (YMR121C_translation)
   863 H2O + 453 ATP + 410 GTP + 5 Ala-tRNA(GCC) + 10 Ala-tRNA(GCU) + 22 Arg-tRNA(AGA) + 4 Arg-tRNA(CGU) + 9 Asn-tRNA(AAC) + 4 Asn-tRNA(AAU) + 2 Asp-tRNA(GAC) + 3 Asp-tRNA(GAU) + 9 Gln-tRNA(CAA) + 9 Glu-tRNA(GAA) + 4 Gly-tRNA(GGC) + 7 Gly-tRNA(GGU) + 3 His-tRNA(CAC) + 2 His-tRNA(CAU) + Ile-tRNA(AUA) + 4 Ile-tRNA(AUC) + Ile-tRNA(AUU) + Leu-tRNA(CUA) + Leu-tRNA(CUG) + 3 Leu-tRNA(UUA) + 8 Leu-tRNA(UUG) + 8 Lys-tRNA(AAA) + 14 Lys-tRNA(AAG) + Met1-tRNA(AUG1) + 4 Phe-tRNA(UUC) + 4 Pro-tRNA(CCA) + Pro-tRNA(CCC) + 2 Pro-tRNA(CCU) + 3 Ser-tRNA(UCC) + Ser-tRNA(UCG) + 2 Ser-tRNA(UCU) + 4 Thr-tRNA(ACC) + 6 Thr-tRNA(ACU) + 5 Trp-tRNA(UGG) + 10 Tyr-tRNA(UAC) + 2 Tyr-tRNA(UAU) + 8 Val-tRNA(GUC) + 7 Val-tRNA(GUU) + 5 Arg-tRNA(AGG) + Arg-tRNA(CGC) + Arg-tRNA(CGG) + Cys-tRNA(UGC) + 2 Gly-tRNA(GGA) => 863 H+ + 863 phosphate + 453 ADP + 410 GDP + 8 tRNA(AAA) + 9 tRNA(AAC) + 14 tRNA(AAG) + 4 tRNA(AAU) + 4 tRNA(ACC) + 6 tRNA(ACU) + 22 tRNA(AGA) + tRNA(AUA) + 4 tRNA(AUC) + tRNA(AUG1) + tRNA(AUU) + 9 tRNA(CAA) + 3 tRNA(CAC) + 2 tRNA(CAU) + 4 tRNA(CCA) + tRNA(CCC) + 2 tRNA(CCU) + 4 tRNA(CGU) + tRNA(CUA) + tRNA(CUG) + 9 tRNA(GAA) + 2 tRNA(GAC) + 3 tRNA(GAU) + 5 tRNA(GCC) + 10 tRNA(GCU) + 4 tRNA(GGC) + 7 tRNA(GGU) + 8 tRNA(GUC) + 7 tRNA(GUU) + 10 tRNA(UAC) + 2 tRNA(UAU) + 3 tRNA(UCC) + tRNA(UCG) + 2 tRNA(UCU) + 5 tRNA(UGG) + 3 tRNA(UUA) + 4 tRNA(UUC) + 8 tRNA(UUG) + 5 tRNA(AGG) + tRNA(CGC) + tRNA(CGG) + 2 tRNA(GGA) + tRNA(UGC) + YMR121C_peptide  (cytoplasm)
   Genes: Ribosome

13599. YMR121C folding (YMR121C_folding_cytoplasm)
   YMR121C_peptide => YMR121C_folding  (cytoplasm)

13600. biosynthesis L15 from YMR121C (YMR121C_biosynthesis)
   YMR121C_folding => L15  (cytoplasm)

13601. YMR121C Misfolding (YMR121C_misfolding_cytoplasm)
   YMR121C_folding => YMR121C_misfolding  (cytoplasm)

13602. YMR121C refolding (YMR121C_refolding_cytoplasm)
   YMR121C_misfolding => YMR121C_folding  (cytoplasm)

13603. YMR121C Misfolding degradation (YMR121C_degradation_misfolding_cytoplasm)
   YMR121C_misfolding => YMR121C_subunit  (cytoplasm)

13604. degradation of YMR121C Peptide (YMR121C_subunit_degradation)
   265 H2O + 265 ATP + YMR121C_subunit => 265 H+ + 265 phosphate + 9 L-glutamate + L-methionine + 15 L-alanine + 9 L-glutamine + 265 ADP + 5 L-aspartate + 13 L-glycine + 33 L-arginine + 13 L-asparagine + 6 L-serine + L-cysteine + 5 L-histidine + 6 L-isoleucine + 7 L-proline + 10 L-threonine + 5 L-tryptophan + 12 L-tyrosine + 13 L-leucine + 22 L-lysine + 4 L-phenylalanine + 15 L-valine  (cytoplasm)
   Genes: Proteasome

13605. biosynthesis of YIL133C Peptide (YIL133C_translation)
   820 H2O + 420 ATP + 400 GTP + 2 Ala-tRNA(GCA) + 6 Ala-tRNA(GCC) + 16 Ala-tRNA(GCU) + 11 Arg-tRNA(AGA) + 5 Arg-tRNA(CGU) + 3 Asn-tRNA(AAC) + 2 Asn-tRNA(AAU) + 5 Asp-tRNA(GAU) + 4 Gln-tRNA(CAA) + 10 Glu-tRNA(GAA) + 13 Gly-tRNA(GGU) + His-tRNA(CAC) + 3 His-tRNA(CAU) + 3 Ile-tRNA(AUC) + 2 Ile-tRNA(AUU) + Leu-tRNA(CUU) + 8 Leu-tRNA(UUA) + 9 Leu-tRNA(UUG) + 7 Lys-tRNA(AAA) + 19 Lys-tRNA(AAG) + Met1-tRNA(AUG1) + Met2-tRNA(AUG) + 7 Phe-tRNA(UUC) + 2 Phe-tRNA(UUU) + 7 Pro-tRNA(CCA) + Pro-tRNA(CCU) + Ser-tRNA(UCA) + 3 Ser-tRNA(UCC) + 7 Ser-tRNA(UCU) + 5 Thr-tRNA(ACC) + 3 Thr-tRNA(ACU) + Trp-tRNA(UGG) + 7 Tyr-tRNA(UAC) + Tyr-tRNA(UAU) + Val-tRNA(GUA) + 3 Val-tRNA(GUC) + 18 Val-tRNA(GUU) => 820 H+ + 820 phosphate + 420 ADP + 400 GDP + 7 tRNA(AAA) + 3 tRNA(AAC) + 19 tRNA(AAG) + 2 tRNA(AAU) + 5 tRNA(ACC) + 3 tRNA(ACU) + 11 tRNA(AGA) + 3 tRNA(AUC) + tRNA(AUG) + tRNA(AUG1) + 2 tRNA(AUU) + 4 tRNA(CAA) + tRNA(CAC) + 3 tRNA(CAU) + 7 tRNA(CCA) + tRNA(CCU) + 5 tRNA(CGU) + tRNA(CUU) + 10 tRNA(GAA) + 5 tRNA(GAU) + 2 tRNA(GCA) + 6 tRNA(GCC) + 16 tRNA(GCU) + 13 tRNA(GGU) + tRNA(GUA) + 3 tRNA(GUC) + 18 tRNA(GUU) + 7 tRNA(UAC) + tRNA(UAU) + tRNA(UCA) + 3 tRNA(UCC) + 7 tRNA(UCU) + tRNA(UGG) + 8 tRNA(UUA) + 7 tRNA(UUC) + 9 tRNA(UUG) + 2 tRNA(UUU) + YIL133C_peptide  (cytoplasm)
   Genes: Ribosome

13606. YIL133C folding (YIL133C_folding_cytoplasm)
   YIL133C_peptide => YIL133C_folding  (cytoplasm)

13607. biosynthesis L16 from YIL133C (YIL133C_biosynthesis)
   YIL133C_folding => L16  (cytoplasm)

13608. YIL133C Misfolding (YIL133C_misfolding_cytoplasm)
   YIL133C_folding => YIL133C_misfolding  (cytoplasm)

13609. YIL133C refolding (YIL133C_refolding_cytoplasm)
   YIL133C_misfolding => YIL133C_folding  (cytoplasm)

13610. YIL133C Misfolding degradation (YIL133C_degradation_misfolding_cytoplasm)
   YIL133C_misfolding => YIL133C_subunit  (cytoplasm)

13611. degradation of YIL133C Peptide (YIL133C_subunit_degradation)
   258 H2O + 258 ATP + YIL133C_subunit => 258 H+ + 258 phosphate + 10 L-glutamate + 2 L-methionine + 24 L-alanine + 4 L-glutamine + 258 ADP + 5 L-aspartate + 13 L-glycine + 16 L-arginine + 5 L-asparagine + 11 L-serine + 4 L-histidine + 5 L-isoleucine + 8 L-proline + 8 L-threonine + L-tryptophan + 8 L-tyrosine + 18 L-leucine + 26 L-lysine + 9 L-phenylalanine + 22 L-valine  (cytoplasm)
   Genes: Proteasome

13612. biosynthesis of YNL069C Peptide (YNL069C_translation)
   813 H2O + 415 ATP + 398 GTP + 6 Ala-tRNA(GCC) + 17 Ala-tRNA(GCU) + 12 Arg-tRNA(AGA) + 5 Arg-tRNA(CGU) + 4 Asn-tRNA(AAC) + 3 Asp-tRNA(GAC) + 4 Asp-tRNA(GAU) + 5 Gln-tRNA(CAA) + 8 Glu-tRNA(GAA) + 11 Gly-tRNA(GGU) + 2 His-tRNA(CAC) + 2 His-tRNA(CAU) + Ile-tRNA(AUC) + 7 Ile-tRNA(AUU) + Leu-tRNA(CUU) + 2 Leu-tRNA(UUA) + 14 Leu-tRNA(UUG) + 5 Lys-tRNA(AAA) + 21 Lys-tRNA(AAG) + Met1-tRNA(AUG1) + Met2-tRNA(AUG) + 8 Phe-tRNA(UUC) + Phe-tRNA(UUU) + 6 Pro-tRNA(CCA) + 2 Pro-tRNA(CCU) + 5 Ser-tRNA(UCC) + 9 Ser-tRNA(UCU) + 4 Thr-tRNA(ACC) + 4 Thr-tRNA(ACU) + Trp-tRNA(UGG) + 7 Tyr-tRNA(UAC) + Tyr-tRNA(UAU) + Val-tRNA(GUA) + 6 Val-tRNA(GUC) + 11 Val-tRNA(GUU) => 813 H+ + 813 phosphate + 415 ADP + 398 GDP + 5 tRNA(AAA) + 4 tRNA(AAC) + 21 tRNA(AAG) + 4 tRNA(ACC) + 4 tRNA(ACU) + 12 tRNA(AGA) + tRNA(AUC) + tRNA(AUG) + tRNA(AUG1) + 7 tRNA(AUU) + 5 tRNA(CAA) + 2 tRNA(CAC) + 2 tRNA(CAU) + 6 tRNA(CCA) + 2 tRNA(CCU) + 5 tRNA(CGU) + tRNA(CUU) + 8 tRNA(GAA) + 3 tRNA(GAC) + 4 tRNA(GAU) + 6 tRNA(GCC) + 17 tRNA(GCU) + 11 tRNA(GGU) + tRNA(GUA) + 6 tRNA(GUC) + 11 tRNA(GUU) + 7 tRNA(UAC) + tRNA(UAU) + 5 tRNA(UCC) + 9 tRNA(UCU) + tRNA(UGG) + 2 tRNA(UUA) + 8 tRNA(UUC) + 14 tRNA(UUG) + tRNA(UUU) + YNL069C_peptide  (cytoplasm)
   Genes: Ribosome

13613. YNL069C folding (YNL069C_folding_cytoplasm)
   YNL069C_peptide => YNL069C_folding  (cytoplasm)

13614. biosynthesis L16 from YNL069C (YNL069C_biosynthesis)
   YNL069C_folding => L16  (cytoplasm)

13615. YNL069C Misfolding (YNL069C_misfolding_cytoplasm)
   YNL069C_folding => YNL069C_misfolding  (cytoplasm)

13616. YNL069C refolding (YNL069C_refolding_cytoplasm)
   YNL069C_misfolding => YNL069C_folding  (cytoplasm)

13617. YNL069C Misfolding degradation (YNL069C_degradation_misfolding_cytoplasm)
   YNL069C_misfolding => YNL069C_subunit  (cytoplasm)

13618. degradation of YNL069C Peptide (YNL069C_subunit_degradation)
   257 H2O + 257 ATP + YNL069C_subunit => 257 H+ + 257 phosphate + 8 L-glutamate + 2 L-methionine + 23 L-alanine + 5 L-glutamine + 257 ADP + 7 L-aspartate + 11 L-glycine + 17 L-arginine + 4 L-asparagine + 14 L-serine + 4 L-histidine + 8 L-isoleucine + 8 L-proline + 8 L-threonine + L-tryptophan + 8 L-tyrosine + 17 L-leucine + 26 L-lysine + 9 L-phenylalanine + 18 L-valine  (cytoplasm)
   Genes: Proteasome

13619. biosynthesis of YKL180W Peptide (YKL180W_translation)
   764 H2O + 394 ATP + 370 GTP + 5 Ala-tRNA(GCC) + 23 Ala-tRNA(GCU) + 16 Arg-tRNA(AGA) + 3 Arg-tRNA(CGU) + 8 Asn-tRNA(AAC) + Asp-tRNA(GAC) + Asp-tRNA(GAU) + 12 Gln-tRNA(CAA) + 11 Glu-tRNA(GAA) + 10 Gly-tRNA(GGU) + 3 His-tRNA(CAC) + His-tRNA(CAU) + 4 Ile-tRNA(AUC) + 4 Ile-tRNA(AUU) + Leu-tRNA(UUA) + 9 Leu-tRNA(UUG) + 4 Lys-tRNA(AAA) + 13 Lys-tRNA(AAG) + Met1-tRNA(AUG1) + 3 Phe-tRNA(UUC) + 2 Phe-tRNA(UUU) + 3 Pro-tRNA(CCA) + 2 Pro-tRNA(CCU) + 5 Ser-tRNA(UCC) + 8 Ser-tRNA(UCU) + 3 Thr-tRNA(ACC) + 8 Thr-tRNA(ACU) + 2 Trp-tRNA(UGG) + 6 Tyr-tRNA(UAC) + 4 Val-tRNA(GUC) + 8 Val-tRNA(GUU) => 764 H+ + 764 phosphate + 394 ADP + 370 GDP + 4 tRNA(AAA) + 8 tRNA(AAC) + 13 tRNA(AAG) + 3 tRNA(ACC) + 8 tRNA(ACU) + 16 tRNA(AGA) + 4 tRNA(AUC) + tRNA(AUG1) + 4 tRNA(AUU) + 12 tRNA(CAA) + 3 tRNA(CAC) + tRNA(CAU) + 3 tRNA(CCA) + 2 tRNA(CCU) + 3 tRNA(CGU) + 11 tRNA(GAA) + tRNA(GAC) + tRNA(GAU) + 5 tRNA(GCC) + 23 tRNA(GCU) + 10 tRNA(GGU) + 4 tRNA(GUC) + 8 tRNA(GUU) + 6 tRNA(UAC) + 5 tRNA(UCC) + 8 tRNA(UCU) + 2 tRNA(UGG) + tRNA(UUA) + 3 tRNA(UUC) + 9 tRNA(UUG) + 2 tRNA(UUU) + YKL180W_peptide  (cytoplasm)
   Genes: Ribosome

13620. YKL180W folding (YKL180W_folding_cytoplasm)
   YKL180W_peptide => YKL180W_folding  (cytoplasm)

13621. biosynthesis L17 from YKL180W (YKL180W_biosynthesis)
   YKL180W_folding => L17  (cytoplasm)

13622. YKL180W Misfolding (YKL180W_misfolding_cytoplasm)
   YKL180W_folding => YKL180W_misfolding  (cytoplasm)

13623. YKL180W refolding (YKL180W_refolding_cytoplasm)
   YKL180W_misfolding => YKL180W_folding  (cytoplasm)

13624. YKL180W Misfolding degradation (YKL180W_degradation_misfolding_cytoplasm)
   YKL180W_misfolding => YKL180W_subunit  (cytoplasm)

13625. degradation of YKL180W Peptide (YKL180W_subunit_degradation)
   239 H2O + 239 ATP + YKL180W_subunit => 239 H+ + 239 phosphate + 11 L-glutamate + L-methionine + 28 L-alanine + 12 L-glutamine + 239 ADP + 2 L-aspartate + 10 L-glycine + 19 L-arginine + 8 L-asparagine + 13 L-serine + 4 L-histidine + 8 L-isoleucine + 5 L-proline + 11 L-threonine + 2 L-tryptophan + 6 L-tyrosine + 10 L-leucine + 17 L-lysine + 5 L-phenylalanine + 12 L-valine  (cytoplasm)
   Genes: Proteasome

13626. biosynthesis of YJL177W Peptide (YJL177W_translation)
   764 H2O + 394 ATP + 370 GTP + 2 Ala-tRNA(GCA) + 8 Ala-tRNA(GCC) + Ala-tRNA(GCG) + 16 Ala-tRNA(GCU) + 15 Arg-tRNA(AGA) + 3 Arg-tRNA(CGU) + 6 Asn-tRNA(AAC) + 2 Asn-tRNA(AAU) + 2 Asp-tRNA(GAC) + Asp-tRNA(GAU) + 12 Gln-tRNA(CAA) + 10 Glu-tRNA(GAA) + 10 Gly-tRNA(GGU) + 4 His-tRNA(CAC) + 4 Ile-tRNA(AUC) + 4 Ile-tRNA(AUU) + Leu-tRNA(CUA) + 9 Leu-tRNA(UUG) + 4 Lys-tRNA(AAA) + 13 Lys-tRNA(AAG) + Met1-tRNA(AUG1) + 3 Phe-tRNA(UUC) + 2 Phe-tRNA(UUU) + 5 Pro-tRNA(CCA) + 2 Ser-tRNA(UCA) + Ser-tRNA(UCC) + 11 Ser-tRNA(UCU) + 5 Thr-tRNA(ACC) + 6 Thr-tRNA(ACU) + 2 Trp-tRNA(UGG) + 5 Tyr-tRNA(UAC) + Tyr-tRNA(UAU) + 3 Val-tRNA(GUC) + 9 Val-tRNA(GUU) + Arg-tRNA(AGG) => 764 H+ + 764 phosphate + 394 ADP + 370 GDP + 4 tRNA(AAA) + 6 tRNA(AAC) + 13 tRNA(AAG) + 2 tRNA(AAU) + 5 tRNA(ACC) + 6 tRNA(ACU) + 15 tRNA(AGA) + 4 tRNA(AUC) + tRNA(AUG1) + 4 tRNA(AUU) + 12 tRNA(CAA) + 4 tRNA(CAC) + 5 tRNA(CCA) + 3 tRNA(CGU) + tRNA(CUA) + 10 tRNA(GAA) + 2 tRNA(GAC) + tRNA(GAU) + 2 tRNA(GCA) + 8 tRNA(GCC) + tRNA(GCG) + 16 tRNA(GCU) + 10 tRNA(GGU) + 3 tRNA(GUC) + 9 tRNA(GUU) + 5 tRNA(UAC) + tRNA(UAU) + 2 tRNA(UCA) + tRNA(UCC) + 11 tRNA(UCU) + 2 tRNA(UGG) + 3 tRNA(UUC) + 9 tRNA(UUG) + 2 tRNA(UUU) + tRNA(AGG) + YJL177W_peptide  (cytoplasm)
   Genes: Ribosome

13627. YJL177W folding (YJL177W_folding_cytoplasm)
   YJL177W_peptide => YJL177W_folding  (cytoplasm)

13628. biosynthesis L17 from YJL177W (YJL177W_biosynthesis)
   YJL177W_folding => L17  (cytoplasm)

13629. YJL177W Misfolding (YJL177W_misfolding_cytoplasm)
   YJL177W_folding => YJL177W_misfolding  (cytoplasm)

13630. YJL177W refolding (YJL177W_refolding_cytoplasm)
   YJL177W_misfolding => YJL177W_folding  (cytoplasm)

13631. YJL177W Misfolding degradation (YJL177W_degradation_misfolding_cytoplasm)
   YJL177W_misfolding => YJL177W_subunit  (cytoplasm)

13632. degradation of YJL177W Peptide (YJL177W_subunit_degradation)
   239 H2O + 239 ATP + YJL177W_subunit => 239 H+ + 239 phosphate + 10 L-glutamate + L-methionine + 27 L-alanine + 12 L-glutamine + 239 ADP + 3 L-aspartate + 10 L-glycine + 19 L-arginine + 8 L-asparagine + 14 L-serine + 4 L-histidine + 8 L-isoleucine + 5 L-proline + 11 L-threonine + 2 L-tryptophan + 6 L-tyrosine + 10 L-leucine + 17 L-lysine + 5 L-phenylalanine + 12 L-valine  (cytoplasm)
   Genes: Proteasome

13633. biosynthesis of YOL120C Peptide (YOL120C_translation)
   771 H2O + 397 ATP + 374 GTP + 3 Ala-tRNA(GCC) + 17 Ala-tRNA(GCU) + 20 Arg-tRNA(AGA) + 2 Arg-tRNA(CGU) + 5 Asn-tRNA(AAC) + Asn-tRNA(AAU) + 2 Asp-tRNA(GAC) + 4 Asp-tRNA(GAU) + 4 Gln-tRNA(CAA) + 5 Glu-tRNA(GAA) + 15 Gly-tRNA(GGU) + 5 His-tRNA(CAC) + 6 Ile-tRNA(AUC) + 2 Ile-tRNA(AUU) + 4 Leu-tRNA(UUA) + 11 Leu-tRNA(UUG) + 2 Lys-tRNA(AAA) + 17 Lys-tRNA(AAG) + Met1-tRNA(AUG1) + Met2-tRNA(AUG) + 8 Phe-tRNA(UUC) + Phe-tRNA(UUU) + 8 Pro-tRNA(CCA) + Pro-tRNA(CCU) + 3 Ser-tRNA(UCC) + 6 Ser-tRNA(UCU) + 2 Thr-tRNA(ACC) + 11 Thr-tRNA(ACU) + 2 Tyr-tRNA(UAC) + 7 Val-tRNA(GUC) + Val-tRNA(GUG) + 8 Val-tRNA(GUU) + Cys-tRNA(UGU) => 771 H+ + 771 phosphate + 397 ADP + 374 GDP + 2 tRNA(AAA) + 5 tRNA(AAC) + 17 tRNA(AAG) + tRNA(AAU) + 2 tRNA(ACC) + 11 tRNA(ACU) + 20 tRNA(AGA) + 6 tRNA(AUC) + tRNA(AUG) + tRNA(AUG1) + 2 tRNA(AUU) + 4 tRNA(CAA) + 5 tRNA(CAC) + 8 tRNA(CCA) + tRNA(CCU) + 2 tRNA(CGU) + 5 tRNA(GAA) + 2 tRNA(GAC) + 4 tRNA(GAU) + 3 tRNA(GCC) + 17 tRNA(GCU) + 15 tRNA(GGU) + 7 tRNA(GUC) + tRNA(GUG) + 8 tRNA(GUU) + 2 tRNA(UAC) + 3 tRNA(UCC) + 6 tRNA(UCU) + 4 tRNA(UUA) + 8 tRNA(UUC) + 11 tRNA(UUG) + tRNA(UUU) + tRNA(UGU) + YOL120C_peptide  (cytoplasm)
   Genes: Ribosome

13634. YOL120C folding (YOL120C_folding_cytoplasm)
   YOL120C_peptide => YOL120C_folding  (cytoplasm)

13635. biosynthesis L18 from YOL120C (YOL120C_biosynthesis)
   YOL120C_folding => L18  (cytoplasm)

13636. YOL120C Misfolding (YOL120C_misfolding_cytoplasm)
   YOL120C_folding => YOL120C_misfolding  (cytoplasm)

13637. YOL120C refolding (YOL120C_refolding_cytoplasm)
   YOL120C_misfolding => YOL120C_folding  (cytoplasm)

13638. YOL120C Misfolding degradation (YOL120C_degradation_misfolding_cytoplasm)
   YOL120C_misfolding => YOL120C_subunit  (cytoplasm)

13639. degradation of YOL120C Peptide (YOL120C_subunit_degradation)
   241 H2O + 241 ATP + YOL120C_subunit => 241 H+ + 241 phosphate + 5 L-glutamate + 2 L-methionine + 20 L-alanine + 4 L-glutamine + 241 ADP + 6 L-aspartate + 15 L-glycine + 22 L-arginine + 6 L-asparagine + 9 L-serine + L-cysteine + 5 L-histidine + 8 L-isoleucine + 9 L-proline + 13 L-threonine + 2 L-tyrosine + 15 L-leucine + 19 L-lysine + 9 L-phenylalanine + 16 L-valine  (cytoplasm)
   Genes: Proteasome

13640. biosynthesis of YNL301C Peptide (YNL301C_translation)
   777 H2O + 403 ATP + 374 GTP + 4 Ala-tRNA(GCC) + Ala-tRNA(GCG) + 15 Ala-tRNA(GCU) + 19 Arg-tRNA(AGA) + 2 Arg-tRNA(CGU) + 6 Asn-tRNA(AAC) + Asp-tRNA(GAC) + 5 Asp-tRNA(GAU) + 4 Gln-tRNA(CAA) + 5 Glu-tRNA(GAA) + Gly-tRNA(GGC) + 14 Gly-tRNA(GGU) + 4 His-tRNA(CAC) + His-tRNA(CAU) + 6 Ile-tRNA(AUC) + 2 Ile-tRNA(AUU) + 2 Leu-tRNA(CUA) + 3 Leu-tRNA(UUA) + 10 Leu-tRNA(UUG) + 4 Lys-tRNA(AAA) + 15 Lys-tRNA(AAG) + Met1-tRNA(AUG1) + Met2-tRNA(AUG) + 9 Phe-tRNA(UUC) + 7 Pro-tRNA(CCA) + 2 Pro-tRNA(CCU) + Ser-tRNA(UCA) + 6 Ser-tRNA(UCC) + 2 Ser-tRNA(UCU) + 4 Thr-tRNA(ACC) + 9 Thr-tRNA(ACU) + Tyr-tRNA(UAC) + Tyr-tRNA(UAU) + 6 Val-tRNA(GUC) + Val-tRNA(GUG) + 9 Val-tRNA(GUU) + Arg-tRNA(AGG) + Cys-tRNA(UGU) => 777 H+ + 777 phosphate + 403 ADP + 374 GDP + 4 tRNA(AAA) + 6 tRNA(AAC) + 15 tRNA(AAG) + 4 tRNA(ACC) + 9 tRNA(ACU) + 19 tRNA(AGA) + 6 tRNA(AUC) + tRNA(AUG) + tRNA(AUG1) + 2 tRNA(AUU) + 4 tRNA(CAA) + 4 tRNA(CAC) + tRNA(CAU) + 7 tRNA(CCA) + 2 tRNA(CCU) + 2 tRNA(CGU) + 2 tRNA(CUA) + 5 tRNA(GAA) + tRNA(GAC) + 5 tRNA(GAU) + 4 tRNA(GCC) + tRNA(GCG) + 15 tRNA(GCU) + tRNA(GGC) + 14 tRNA(GGU) + 6 tRNA(GUC) + tRNA(GUG) + 9 tRNA(GUU) + tRNA(UAC) + tRNA(UAU) + tRNA(UCA) + 6 tRNA(UCC) + 2 tRNA(UCU) + 3 tRNA(UUA) + 9 tRNA(UUC) + 10 tRNA(UUG) + tRNA(AGG) + tRNA(UGU) + YNL301C_peptide  (cytoplasm)
   Genes: Ribosome

13641. YNL301C folding (YNL301C_folding_cytoplasm)
   YNL301C_peptide => YNL301C_folding  (cytoplasm)

13642. biosynthesis L18 from YNL301C (YNL301C_biosynthesis)
   YNL301C_folding => L18  (cytoplasm)

13643. YNL301C Misfolding (YNL301C_misfolding_cytoplasm)
   YNL301C_folding => YNL301C_misfolding  (cytoplasm)

13644. YNL301C refolding (YNL301C_refolding_cytoplasm)
   YNL301C_misfolding => YNL301C_folding  (cytoplasm)

13645. YNL301C Misfolding degradation (YNL301C_degradation_misfolding_cytoplasm)
   YNL301C_misfolding => YNL301C_subunit  (cytoplasm)

13646. degradation of YNL301C Peptide (YNL301C_subunit_degradation)
   241 H2O + 241 ATP + YNL301C_subunit => 241 H+ + 241 phosphate + 5 L-glutamate + 2 L-methionine + 20 L-alanine + 4 L-glutamine + 241 ADP + 6 L-aspartate + 15 L-glycine + 22 L-arginine + 6 L-asparagine + 9 L-serine + L-cysteine + 5 L-histidine + 8 L-isoleucine + 9 L-proline + 13 L-threonine + 2 L-tyrosine + 15 L-leucine + 19 L-lysine + 9 L-phenylalanine + 16 L-valine  (cytoplasm)
   Genes: Proteasome

13647. biosynthesis of YBR084C-A Peptide (YBR084CA_translation)
   824 H2O + 444 ATP + 380 GTP + 7 Ala-tRNA(GCC) + 19 Ala-tRNA(GCU) + 21 Arg-tRNA(AGA) + 7 Arg-tRNA(CGU) + 6 Asn-tRNA(AAC) + 2 Asn-tRNA(AAU) + 3 Asp-tRNA(GAC) + 4 Asp-tRNA(GAU) + 7 Gln-tRNA(CAA) + 12 Glu-tRNA(GAA) + 9 Gly-tRNA(GGU) + 5 His-tRNA(CAC) + 2 His-tRNA(CAU) + 4 Ile-tRNA(AUC) + 3 Ile-tRNA(AUU) + Leu-tRNA(CUU) + 6 Leu-tRNA(UUA) + 9 Leu-tRNA(UUG) + 3 Lys-tRNA(AAA) + 20 Lys-tRNA(AAG) + Met1-tRNA(AUG1) + Phe-tRNA(UUC) + 2 Pro-tRNA(CCA) + 3 Ser-tRNA(UCC) + 5 Ser-tRNA(UCU) + 5 Thr-tRNA(ACC) + Thr-tRNA(ACU) + 2 Trp-tRNA(UGG) + 4 Tyr-tRNA(UAC) + Val-tRNA(GUA) + 6 Val-tRNA(GUC) + 7 Val-tRNA(GUU) + Ser-tRNA(AGU) => 824 H+ + 824 phosphate + 444 ADP + 380 GDP + 3 tRNA(AAA) + 6 tRNA(AAC) + 20 tRNA(AAG) + 2 tRNA(AAU) + 5 tRNA(ACC) + tRNA(ACU) + 21 tRNA(AGA) + 4 tRNA(AUC) + tRNA(AUG1) + 3 tRNA(AUU) + 7 tRNA(CAA) + 5 tRNA(CAC) + 2 tRNA(CAU) + 2 tRNA(CCA) + 7 tRNA(CGU) + tRNA(CUU) + 12 tRNA(GAA) + 3 tRNA(GAC) + 4 tRNA(GAU) + 7 tRNA(GCC) + 19 tRNA(GCU) + 9 tRNA(GGU) + tRNA(GUA) + 6 tRNA(GUC) + 7 tRNA(GUU) + 4 tRNA(UAC) + 3 tRNA(UCC) + 5 tRNA(UCU) + 2 tRNA(UGG) + 6 tRNA(UUA) + tRNA(UUC) + 9 tRNA(UUG) + tRNA(AGU) + YBR084C-A_peptide  (cytoplasm)
   Genes: Ribosome

13648. YBR084C-A folding (YBR084CA_folding_cytoplasm)
   YBR084C-A_peptide => YBR084C-A_folding  (cytoplasm)

13649. biosynthesis L19 from YBR084C-A (YBR084CA_biosynthesis)
   YBR084C-A_folding => L19  (cytoplasm)

13650. YBR084C-A Misfolding (YBR084CA_misfolding_cytoplasm)
   YBR084C-A_folding => YBR084C-A_misfolding  (cytoplasm)

13651. YBR084C-A refolding (YBR084CA_refolding_cytoplasm)
   YBR084C-A_misfolding => YBR084C-A_folding  (cytoplasm)

13652. YBR084C-A Misfolding degradation (YBR084CA_degradation_misfolding_cytoplasm)
   YBR084C-A_misfolding => YBR084C-A_subunit  (cytoplasm)

13653. degradation of YBR084C-A Peptide (YBR084CA_subunit_degradation)
   245 H2O + 245 ATP + YBR084C-A_subunit => 245 H+ + 245 phosphate + 12 L-glutamate + L-methionine + 26 L-alanine + 7 L-glutamine + 245 ADP + 7 L-aspartate + 9 L-glycine + 28 L-arginine + 8 L-asparagine + 9 L-serine + 7 L-histidine + 7 L-isoleucine + 2 L-proline + 6 L-threonine + 2 L-tryptophan + 4 L-tyrosine + 16 L-leucine + 23 L-lysine + L-phenylalanine + 14 L-valine  (cytoplasm)
   Genes: Proteasome